A KEGG organism pathway
Organism: Flavobacterium psychrophilum FPG3 (Prokaryotes > Bacteria > Bacteroidota > Flavobacterium)
Derived from the reference map by orthology, which does not show that the pathway is active here.

Genes:
  FPG3_04995: anthranilate synthase [K01657; EC 4.1.3.27]
  FPG3_04990: anthranilate synthase subunit II [K01658; EC 4.1.3.27]
  FPG3_09445: AMP-dependent synthetase [K01897; EC 6.2.1.3]
  FPG3_07845: riboflavin biosynthesis protein RibD [K11752; EC 3.5.4.26, 1.1.1.193]
  FPG3_08550: membrane protein [K03217]
  FPG3_05075: preprotein translocase subunit SecD [K12257]
  FPG3_03580: preprotein translocase subunit SecE [K03073]
  FPG3_08090: preprotein translocase subunit SecG [K03075]
  FPG3_02905: preprotein translocase subunit SecY [K03076]
  FPG3_05110: preprotein translocase subunit YajC [K03210]
  secA (FPG3_05320): preprotein translocase subunit SecA [K03070; EC 7.4.2.8]
  FPG3_04625: cell division protein FtsY [K03110]
  FPG3_04400: signal recognition particle [K03106; EC 3.6.5.4]

Compounds on the reference map, across all species:
Oxygen; Orthophosphate; Sulfate; Succinate semialdehyde; 4-Aminobutanoate; L-Noradrenaline; L-Adrenaline; L-Fucose; N-Butyryl-L-homoserine lactone; N-(3-Oxooctanoyl)homoserine lactone; N-Heptanoylhomoserine lactone; N-(3-Hydroxy-7-cis-tetradecenoyl)homoserine lactone; 2-Heptyl-3-hydroxy-quinolone; AI-2; 3',5'-Cyclic diGMP; CAI-1; N-Acyl-L-homoserine lactone; cis-11-Methyl-2-dodecenoic acid; 2-Heptyl-4(1H)-quinolone; N-(4-Coumaroyl)-L-homoserine lactone; (4S)-4-Hydroxy-5-phosphooxypentane-2,3-dione; N-(3-Hydroxybutanoyl)-L-homoserine lactone; N-Hexanoyl-L-homoserine lactone; N-(3-Oxohexanoyl)-L-homoserine lactone; N-Octanoyl-L-homoserine lactone; N-3-Hydroxyoctanoyl-L-homoserine lactone; N-3-Oxo-dodecanoyl-L-homoserine lactone; cis-2-Dodecenoic acid; AIP-1; CSP; CSP; Blp; SHP2; SHP3; cCF10; iCF10; cAD1; iAD1; ComX pheromone; PhrA pentapeptide; PhrC pentapeptide; PhrE pentapeptide; PhrF pentapeptide; PhrG pentapeptide; PhrH pentapeptide; PhrK pentapeptide; NprX peptide; PapR peptide; AIP-2; AIP-3; AIP-4; AgrD peptide; AgrD1 peptide; GBAP; R-THMF

The pathway described above: Quorum sensing - Flavobacterium psychrophilum FPG3
KEGG pathway fpo02024
Class: Cellular Processes > Cellular community - prokaryotes

Quorum sensing (QS) is a regulatory system that allows bacteria to share information about cell density and adjust gene expression accordingly. All QS bacteria produce and release chemical signal molecules called autoinducers (AIs) that increase in concentration as a function of cell density. The most commonly studied AIs belong to one of the following three categories: acylated homoserine lactones, also referred to as AI-1, used by Gram-negative bacteria; peptide signals, used by Gram-positive bacteria; and AI-2, used by both Gram-negative and Gram-positive bacteria. QS can be divided into at least 4 steps: production of AIs by the bacterial cell; release of AIs, either actively or passively, into the surrounding environment; recognition of AIs by specific receptors; and leading to changes in gene regulation once they exceed a threshold concentration. The processes controlled by QS include virulence, competence, conjugation, antibiotic production, motility, sporulation, and biofilm formation.

Related pathways:
  Flagellar assembly
